De Novo Triacylglycerol Biosynthesis TG(18:3(6Z,9Z,12Z)/18:3(6Z,9Z,12Z)/20:1(11Z)) (SMP0066862, PW067872)

Organism: Mus musculus
Category: Metabolite Pathway / Metabolic

Description
A triglyceride (TG, triacylglycerol, TAG, or triacylglyceride) is an ester derived from glycerol and three fatty acids. Triglycerides are the main constituents of body fat in humans and other animals, as well as vegetable fat. They are also present in the blood to enable the bidirectional transference of adipose fat and blood glucose from the liver, and are a major component of human skin oils (Wikipedia). De novo biosynthesis of triglycerides is also known as the phosphatidic acid pathway, and it is mainly associated with the liver and adipose tissue. All membrane-localized enzymes are coloured dark green in the image. First, dihydroxyacetone phosphate (or glycerone phosphate) from glycolysis is used by the cytosolic enzyme glycerol-3-phosphate dehydrogenase [NAD(+)] to synthesize sn-glycerol 3-phosphate. Second, the mitochondrial outer membrane enzyme glycerol-3-phosphate acyltransferase esterifies an acyl-group to the sn-1 position of sn-glycerol 3-phosphate to form 1-acyl-sn-glycerol 3-phosphate (lysophosphatidic acid or LPA). The next three steps are localized to the endoplasmic reticulum membrane. The enzyme 1-acyl-sn-glycerol-3-phosphate acyltransferase converts LPA into phosphatidic acid (1,2-diacyl-sn-glycerol 3-phosphate) by esterifying an acyl-group to the sn-2 position of the glycerol backbone. Next, magnesium-dependent phosphatidate phosphatase catalyzes the conversion of phosphatidic acid into diacylglycerol. Last, the enzyme diacylglycerol O-acyltransferase synthesizes triacylglycerol from diacylglycerol and a fatty acyl-CoA.

Steps
1. NADH + Dihydroxyacetone phosphate + Hydrogen Ion => NAD + Glycerol 3-phosphate; catalysed by Glycerol-3-phosphate dehydrogenase [NAD(+)], cytoplasmic (Gpd1)
2. gamma-Linolenoyl-CoA + Glycerol 3-phosphate => Coenzyme A + LPA(18:3(6Z,9Z,12Z)/0:0); catalysed by Glycerol-3-phosphate acyltransferase 1, mitochondrial (Gpam)
3. Transport: LPA(18:3(6Z,9Z,12Z)/0:0) [Mitochondrial Outer Membrane] => LPA(18:3(6Z,9Z,12Z)/0:0) [Endoplasmic Reticulum Membrane]
4. LPA(18:3(6Z,9Z,12Z)/0:0) + gamma-Linolenoyl-CoA => Coenzyme A + PA(18:3(6Z,9Z,12Z)/18:3(6Z,9Z,12Z)); catalysed by 1-acyl-sn-glycerol-3-phosphate acyltransferase beta (Agpat2)
5. Water + PA(18:3(6Z,9Z,12Z)/18:3(6Z,9Z,12Z)) => DG(18:3(6Z,9Z,12Z)/18:3(6Z,9Z,12Z)/0:0) + Phosphate; catalysed by Phosphatidate phosphatase LPIN1 (Lpin1)
6. Gondoyl-CoA + DG(18:3(6Z,9Z,12Z)/18:3(6Z,9Z,12Z)/0:0) => Coenzyme A + TG(18:3(6Z,9Z,12Z)/18:3(6Z,9Z,12Z)/20:1(11Z)); catalysed by Diacylglycerol O-acyltransferase 1 (Dgat1)

Linked pathways
Glycolysis via Dihydroxyacetone phosphate

Proteins
Diacylglycerol O-acyltransferase 1 (Dgat1, Q9Z2A7); Glycerol-3-phosphate acyltransferase 1, mitochondrial (Gpam, Q61586); Phosphatidate phosphatase LPIN1 (Lpin1, Q91ZP3); 1-acyl-sn-glycerol-3-phosphate acyltransferase beta (Agpat2, Q8K3K7); Glycerol-3-phosphate dehydrogenase [NAD(+)], cytoplasmic (Gpd1, P13707)

Metabolites
Coenzyme A; DG(18:3(6Z,9Z,12Z)/18:3(6Z,9Z,12Z)/0:0); Dihydroxyacetone phosphate; Glycerol 3-phosphate; Gondoyl-CoA; Hydrogen Ion; LPA(18:3(6Z,9Z,12Z)/0:0); NAD; NADH; PA(18:3(6Z,9Z,12Z)/18:3(6Z,9Z,12Z)); Phosphate; TG(18:3(6Z,9Z,12Z)/18:3(6Z,9Z,12Z)/20:1(11Z)); Water; gamma-Linolenoyl-CoA

References
PMID 8944226, PMID 3027100, PMID 3755721, PMID 3015943, PMID 11792863, PMID 11138012, PMID 16141072